Glycine and Serine Metabolism in Escherichia coli str. K-12 substr. MG1655
Subsystem of iML1515_TFA (SchubertP/DeleteriousGenes), a genome-scale metabolic model of Escherichia coli str. K-12 substr. MG1655. It holds 26 reactions and 21 genes.
The model file names no subsystems; reactions are grouped by the subsystem or pathway that their identifiers have in BiGG, VMH, KEGG or MetaCyc, so a group may be only a fragment of its pathway.

reaction | equation | compartment | EC | gene rule | PMID
L-threonine dehydrogenase | Nicotinamide adenine dinucleotide + L-Threonine => L-2-Amino-3-oxobutanoate + H+ + Nicotinamide adenine dinucleotide - reduced + flux forward coupling for R_THRD | cytosol | 1.1.1.103 | tdh or yiaY | -
Glycine C-acetyltransferase (rev) | L-2-Amino-3-oxobutanoate + Coenzyme A => Acetyl-CoA + Glycine + flux reverse coupling for R_GLYAT | cytosol | 2.3.1.29, 2.3.1.37 | kbl | -
Glycine C-acetyltransferase | Acetyl-CoA + Glycine => L-2-Amino-3-oxobutanoate + Coenzyme A + flux forward coupling for R_GLYAT | cytosol | 2.3.1.29, 2.3.1.37 | kbl | -
Glycine hydroxymethyltransferase, reversible (rev) | Glycine + H2O + 5,10-Methylenetetrahydrofolate => L-Serine + 5,6,7,8-Tetrahydrofolate + flux reverse coupling for R_GHMT2r | cytosol | 2.1.2.1 | glyA | -
L-serine deaminase | L-Serine => Ammonium + Pyruvate + flux forward coupling for R_SERD_L | cytosol | 4.3.1.15, 4.3.1.17, 4.3.1.19 | tdcG or sdaA or sdaB or tnaA or tdcB | -
Glycine hydroxymethyltransferase, reversible | L-Serine + 5,6,7,8-Tetrahydrofolate => Glycine + H2O + 5,10-Methylenetetrahydrofolate + flux forward coupling for R_GHMT2r | cytosol | 2.1.2.1 | glyA | -
4-hydroxy-L-threonine aldolase (rev) | Glycolaldehyde + Glycine => 4-Hydroxy-L-threonine + flux reverse coupling for R_4HTHRA | cytosol | - | ltaE | -
4-hydroxy-L-threonine aldolase | 4-Hydroxy-L-threonine => Glycolaldehyde + Glycine + flux forward coupling for R_4HTHRA | cytosol | - | ltaE | -
4-Hydroxy-L-threonine kinase | 4-Hydroxy-L-threonine + ATP => ADP + H+ + O-Phospho-4-hydroxy-L-threonine + flux forward coupling for R_4HTHRK | cytosol | 2.7.1 | thrB | -
L-serine dehydrogenase | Nicotinamide adenine dinucleotide phosphate + L-Serine => 2-Aminomalonate semialdehyde + H+ + Nicotinamide adenine dinucleotide phosphate - reduced + flux forward coupling for R_LSERDHr | cytosol | 1.1.1.276 | ydfG | -
L-serine dehydrogenase (rev) | 2-Aminomalonate semialdehyde + H+ + Nicotinamide adenine dinucleotide phosphate - reduced => Nicotinamide adenine dinucleotide phosphate + L-Serine + flux reverse coupling for R_LSERDHr | cytosol | 1.1.1.276 | ydfG | -
D-serine dehydrogenase (rev) | 2-Aminomalonate semialdehyde + H+ + Nicotinamide adenine dinucleotide phosphate - reduced => Nicotinamide adenine dinucleotide phosphate + D-Serine + flux reverse coupling for R_DSERDHr | cytosol | - | ydfG | -
D-serine deaminase | D-Serine => Ammonium + Pyruvate + flux forward coupling for R_SERD_D | cytosol | 4.3.1.18 | dsdA | -
D-serine dehydrogenase | Nicotinamide adenine dinucleotide phosphate + D-Serine => 2-Aminomalonate semialdehyde + H+ + Nicotinamide adenine dinucleotide phosphate - reduced + flux forward coupling for R_DSERDHr | cytosol | - | ydfG | -
Glycerate kinase | ATP + (R)-Glycerate => D-Glycerate 2-phosphate + ADP + H+ + flux forward coupling for R_GLYCK2 | cytosol | 2.7.1.165, 2.7.1.31 | garK | -
Phospho-L-serine phosphatase (periplasmic) | H2O [periplasm] + O-Phospho-L-serine [periplasm] => Phosphate [periplasm] + L-Serine [periplasm] + flux forward coupling for R_PSP_Lpp [cytosol] | several | 3.1.3.3 | aphA or phoA | -
Sarcosine oxidase | H2O + O2 + Sarcosine => Formaldehyde + Glycine + Hydrogen peroxide + flux forward coupling for R_SARCOX | cytosol | 1.5.3.1 | solA | -
N-methyltryptophan oxidase | N-Methyltryptophan + H2O + O2 => Formaldehyde + Hydrogen peroxide + L-Tryptophan + flux forward coupling for R_MTRPOX | cytosol | 1.5.3.2 | solA | -
Phosphoglycerate dehydrogenase | 3-Phospho-D-glycerate + Nicotinamide adenine dinucleotide => 3-Phosphohydroxypyruvate + H+ + Nicotinamide adenine dinucleotide - reduced + flux forward coupling for R_PGCD | cytosol | 1.1.1.95 | serA | -
Phosphoserine transaminase | 3-Phosphohydroxypyruvate + L-Glutamate => 2-Oxoglutarate + O-Phospho-L-serine + flux forward coupling for R_PSERT | cytosol | 2.6.1.52 | serC | -
(S)-alpha-hydroxyglutarate dehydrogenase (rev) | 2-Oxoglutarate + H+ + Nicotinamide adenine dinucleotide - reduced => (S)-2-Hydroxyglutarate + Nicotinamide adenine dinucleotide + flux reverse coupling for R_AHGDx | cytosol | 1.1.1.272, 1.1.1.399 | serA | -
(S)-alpha-hydroxyglutarate dehydrogenase | (S)-2-Hydroxyglutarate + Nicotinamide adenine dinucleotide => 2-Oxoglutarate + H+ + Nicotinamide adenine dinucleotide - reduced + flux forward coupling for R_AHGDx | cytosol | 1.1.1.272, 1.1.1.399 | serA | -
(R)-alpha-hydroxyglutarate dehydrogenase (rev) | 2-Oxoglutarate + H+ + Nicotinamide adenine dinucleotide - reduced => Nicotinamide adenine dinucleotide + (R)-2-Hydroxyglutarate + flux reverse coupling for R_ARHGDx | cytosol | - | serA | -
(R)-alpha-hydroxyglutarate dehydrogenase | Nicotinamide adenine dinucleotide + (R)-2-Hydroxyglutarate => 2-Oxoglutarate + H+ + Nicotinamide adenine dinucleotide - reduced + flux forward coupling for R_ARHGDx | cytosol | - | serA | -
S-2-hydroxyglutarate oxidase | (S)-2-Hydroxyglutarate + O2 => 2-Oxoglutarate + Hydrogen peroxide + flux forward coupling for R_SHGO | cytosol | - | lhgD | -
Phosphoserine phosphatase (L-serine) | H2O + O-Phospho-L-serine => Phosphate + L-Serine + flux forward coupling for R_PSP_L | cytosol | 3.1.3.3 | serB | -

Genes: tdcG, sdaA, sdaB, tnaA, tdcB, tdh, yiaY, glyA, kbl, garK, serC, serB, serA, aphA, phoA, solA, dsdA, ydfG, lhgD, ltaE, thrB